One subsystem of fwgem Ectocarpus sp6 SP, a genome-scale metabolic model of Ectocarpus: 6 reactions and 26 genes.

- UTP + α-D-glucopyranose 1-phosphate + H+ <=> UDP-α-D-glucose + diphosphate in the cytosol. UTP:alpha-D-glucose-1-phosphate uridylyltransferase, encoded by (Ecto_sp6_S_contig98_18805_1) or (Ecto_sp6_S_contig173_5026_1) or (Ecto_sp6_S_contig21_6546_1) or (Ecto_sp6_S_contig100_726_1) or (Ecto_sp6_S_contig6_14558_1) or (Ecto_sp6_S_contig280_8506_1).
- UDP-α-D-glucose <=> UDP-α-D-galactose in the cytosol. UDPglucose 4-epimerase, encoded by (Ecto_sp6_S_contig90_18340_1 and Ecto_sp6_S_contig98_18804_1) or (Ecto_sp6_S_contig90_18340_1) or (Ecto_sp6_S_contig98_18804_1).
- H+ + α-D-galactose 1-phosphate + UTP <=> UDP-α-D-galactose + diphosphate in the cytosol. UTP:alpha-D-hexose-1-phosphate uridylyltransferase, encoded by (Ecto_sp6_S_contig173_5026_1) or (Ecto_sp6_S_contig6_14558_1) or (Ecto_sp6_S_contig98_18805_1) or (Ecto_sp6_S_contig100_726_1) or (Ecto_sp6_S_contig280_8506_1).
- stachyose + H2O => raffinose + α-D-galactopyranose in the cytosol. alpha-galactosidase, encoded by (Ecto_sp6_S_contig54_14009_1) or (Ecto_sp6_S_contig1_78_1).
- α-D-galactopyranose + ATP <=> H+ + α-D-galactose 1-phosphate + ADP in the cytosol. ATP:D-galactose 1-phosphotransferase, encoded by (Ecto_sp6_S_contig18_5172_1) or (Ecto_sp6_S_contig37_10794_1 and Ecto_sp6_S_contig37_10796_1) or (Ecto_sp6_S_contig78_16819_1 and Ecto_sp6_S_contig395_11201_1) or (Ecto_sp6_S_contig2_5824_1) or (Ecto_sp6_S_contig15_4131_1) or (Ecto_sp6_S_contig26_7955_1) or (Ecto_sp6_S_contig127_2514_1) or (Ecto_sp6_S_contig37_10802_1 and Ecto_sp6_S_contig37_10795_1 and Ecto_sp6_S_contig37_10800_1) or (Ecto_sp6_S_contig51_13589_1) or (Ecto_sp6_S_contig37_10802_1 and Ecto_sp6_S_contig37_10795_1 and Ecto_sp6_S_contig37_10800_1 and Ecto_sp6_S_contig37_10805_1 and Ecto_sp6_S_contig37_10796_1 and Ecto_sp6_S_contig213_6690_1 and Ecto_sp6_S_contig37_10794_1 and Ecto_sp6_S_contig37_10801_1 and Ecto_sp6_S_contig51_13589_1) or (Ecto_sp6_S_contig37_10802_1) or (Ecto_sp6_S_contig213_6690_1 and Ecto_sp6_S_contig37_10794_1 and Ecto_sp6_S_contig37_10796_1).
- raffinose + H2O => α-D-galactopyranose + sucrose in the cytosol. raffinose alpha-galactosidase, encoded by (Ecto_sp6_S_contig54_14009_1) or (Ecto_sp6_S_contig1_78_1).

Subsystem: stachyose degradation